# Cardiolipin Biosynthesis CL(22:5(4Z,7Z,10Z,13Z,16Z)/14:0/14:0/22:5(7Z,10Z,13Z,16Z,19Z)) (SMP0308280)

Organism: Mus musculus
Category: Metabolite Pathway / Metabolic

## Summary
Cardiolipin (CL) is an important component of the inner mitochondrial membrane where it constitutes about 20% of the total lipid composition. It is essential for the optimal function of numerous enzymes that are involved in mitochondrial energy metabolism (Wikipedia). Cardiolipin biosynthesis occurs mainly in the mitochondria, but there also exists an alternative synthesis route for CDP-diacylglycerol that takes place in the endoplasmic reticulum. This second route may supplement this pathway. All membrane-localized enzymes are coloured dark green in the image. First, dihydroxyacetone phosphate (or glycerone phosphate) from glycolysis is used by the cytosolic enzyme glycerol-3-phosphate dehydrogenase [NAD(+)] to synthesize sn-glycerol 3-phosphate. Second, the mitochondrial outer membrane enzyme glycerol-3-phosphate acyltransferase esterifies an acyl-group to the sn-1 position of sn-glycerol 3-phosphate to form 1-acyl-sn-glycerol 3-phosphate (lysophosphatidic acid or LPA). Third, the enzyme 1-acyl-sn-glycerol-3-phosphate acyltransferase converts LPA into phosphatidic acid (PA or 1,2-diacyl-sn-glycerol 3-phosphate) by esterifying an acyl-group to the sn-2 position of the glycerol backbone. PA is then transferred to the inner mitochondrial membrane to continue cardiolipin synthesis. Fourth, magnesium-dependent phosphatidate cytidylyltransferase catalyzes the conversion of PA into CDP-diacylglycerol. Fifth, CDP-diacylglycerol--glycerol-3-phosphate 3-phosphatidyltransferase synthesizes phosphatidylglycerophosphate (PGP). Sixth, phosphatidylglycerophosphatase and protein-tyrosine phosphatase dephosphorylates PGP to form phosphatidylglycerol (PG). Last, cardiolipin synthase catalyzes the synthesis of cardiolipin by transferring a phosphatidyl group from a second CDP-diacylglycerol to PG. It requires a divalent metal cation cofactor.

## References
PMID 3027100, PMID 3755721, PMID 3015943, PMID 1721057, PMID 16682971, PMID 16141072